NAD metabolism in Escherichia coli KTE109
Subsystem of AGORA2 Escherichia coli KTE109, a genome-scale metabolic model of Escherichia coli KTE109, version 2.01. It holds 20 reactions and 30 genes.

- L-aspartate + H2O + O2 => Hydrogen peroxide + Ammonium + Oxaloacetate in the cytosol. L-aspartate oxidase (EC 1.4.3.16), encoded by WIA_RS09170 or WP_001094473.1. MetaNetX MNXR81763.
- L-aspartate + Fumarate => H+ + Iminoaspartate + Succinate in the cytosol. L-aspartate oxidase (EC 1.4.3.16), no gene assigned.
- Dihydroxyacetone phosphate + Iminoaspartate => 2 H2O + phosphate + quinolinate(2-) in the cytosol. quinolinate synthase (EC 4.1.99.-), encoded by 1169375.3.847.peg. MetaNetX MNXR84092.
- 2 H+ + 5-Phospho-alpha-D-ribose 1-diphosphate + quinolinate(2-) => CO2 + Nicotinate D-ribonucleotide + Diphosphate in the cytosol. Nicotinate-Nucleotide Diphosphorylase (Carboxylating) (EC 2.4.2.19), encoded by 1169375.3.216.peg. Rhea 12736; KEGG R03348; MetaNetX MNXR101980.
- ATP + H+ + Nicotinate D-ribonucleotide => Deamino-NAD+ + Diphosphate in the cytosol. Nicotinate-Nucleotide Adenylyltransferase (EC 2.7.7.1, 2.7.7.18), encoded by 1169375.3.758.peg. Rhea 22863; KEGG R03005; MetaNetX MNXR101978.
- ATP + Deamino-NAD+ + Ammonium => AMP + H+ + NAD+ + Diphosphate in the cytosol. NAD synthase (nh3) (EC 6.3.1.5, 6.3.5.1), encoded by 1169375.3.1814.peg. Rhea 21191; KEGG R00189; MetaNetX MNXR101897.
- ATP + Deamino-NAD+ + L-glutamine + H2O => AMP + L-glutamate + H+ + NAD+ + Diphosphate in the cytosol. NAD Synthase (Glutamine-Hydrolysing) (EC 6.3.5.1), encoded by WP_000970147.1. Rhea 24387; KEGG R00257; MetaNetX MNXR97678.
- 5,6-Dimethylbenzimidazole + Nicotinate D-ribonucleotide => N1-(5-Phospho-alpha-D-ribosyl)-5,6-dimethylbenzimidazole + H+ + Nicotinate in the cytosol. Nicotinate-nucleotide dimethylbenzimidazole phosphoribosyltransferase (EC 2.4.2.21), encoded by WIA_RS11845 or WP_001166150.1. MetaNetX MNXR3837.
- H+ + Nicotinate + 5-Phospho-alpha-D-ribose 1-diphosphate => Nicotinate D-ribonucleotide + Diphosphate in the cytosol. NAPRTase (EC 2.4.2.11), encoded by WP_001298298.1 or WIA_RS16770. MetaNetX MNXR101910.
- H2O + Nicotinate D-ribonucleotide => Nicotinate D-ribonucleoside + phosphate in the cytosol. Nicotinate D-Ribonucleotide Phosphohydrolase (EC 3.1.3.-, 3.1.3.5), encoded by WIA_RS18975 or WIA_RS02240 or WIA_RS02235 or WIA_RS02225. Rhea 30938; KEGG R03346; MetaNetX MNXR102027.
- H+ + Nicotinate + alpha-D-Ribose 1-phosphate <=> Nicotinate D-ribonucleoside + phosphate in the cytosol. nucleotide phosphatase (EC 2.4.2.1), encoded by WIA_RS21450 or (WP_000224879.1 or WP_000283878.1). MetaNetX MNXR3856.
- L-aspartate + O2 => Hydrogen peroxide + H+ + Iminoaspartate in the cytosol. L-aspartate oxidase (EC 1.4.3.16), encoded by 1169375.3.2677.peg. MetaNetX MNXR81767.
- ATP + NAD+ => ADP + H+ + NADP+ in the cytosol. NAD Kinase (EC 2.7.1.23), encoded by WIA_RS08980. Rhea 18632; KEGG R00104; MetaNetX MNXR101882.
- dTTP + NAD+ => dTDP + H+ + NADP+ in the cytosol. NAD kinase (dTTP) (EC 2.7.1.23), encoded by WIA_RS08980. MetaNetX MNXR94325.
- H2O + NADP+ => NAD+ + phosphate in the cytosol. NADP phosphatase (EC 3.1.3.-, 3.1.3.1, 3.1.3.2), encoded by WP_001298457.1.
- ATP + H+ + NMN => NAD+ + Diphosphate in the cytosol. nicotinamide-nucleotide adenylyltransferase (EC 2.7.7.1, 2.7.7.18), encoded by WIA_RS21420 or WIA_RS18350. Rhea 21363; KEGG R00137; MetaNetX MNXR95841.
- ADP + H+ + NMN => ATP + N-Ribosylnicotinamide in the cytosol. NMN phosphatase (EC 3.1.3.2), encoded by WIA_RS21420 or WIA_RS21245. MetaNetX MNXR4644.
- phosphate + N-Ribosylnicotinamide <=> H+ + Nicotinamide + alpha-D-Ribose 1-phosphate in the cytosol. Purine-Nucleoside Phosphorylase (EC 2.4.2.-, 2.4.2.1), encoded by WIA_RS21450 or (WP_000224879.1 or WP_000283878.1). KEGG R02294; MetaNetX MNXR103048.
- H2O + Nicotinamide => Nicotinate + Ammonium in the cytosol. nicotinamidase (EC 3.5.1.19), encoded by WIA_RS13185. MetaNetX MNXR83458.
- NAD+ + NADPH <=> NADH + NADP+ in the cytosol. NAD(P) transhydrogenase (B-specific) (EC 1.6.1.1), encoded by (WP_001120810.1 or WIA_RS02110) or WIA_RS14270 or (WP_000014036.1 or WIA_RS14275). MetaNetX MNXR3771.

Genes: WIA_RS09170, WP_001094473.1, 1169375.3.2677.peg, WIA_RS08980, WP_001298457.1, 1169375.3.1814.peg, WP_000970147.1, WP_001298298.1, WIA_RS16770, WIA_RS21420, WIA_RS18350, WIA_RS21245, WIA_RS13185, 1169375.3.758.peg, WIA_RS11845, WP_001166150.1, 1169375.3.216.peg, WIA_RS21450, WP_000224879.1, WP_000283878.1, WIA_RS18975, WIA_RS02240, WIA_RS02235, WIA_RS02225, 1169375.3.847.peg, WP_001120810.1, WIA_RS02110, WIA_RS14270, WP_000014036.1, WIA_RS14275